pentose phosphate pathway (non-oxidative branch) in an organism or community that the file does not name
Subsystem of GCA_003479805.1 (dienerlab/2026_strain_course), a genome-scale metabolic model of an organism or community that the file does not name. It holds 3 reactions and 2 genes.

- D-Ribulose5-phosphate ⇌ D-Xylulose5-phosphate in the cytosol. D-Ribulose-5-phosphate 3-epimerase (EC 5.1.3.1), encoded by QUHV01000008_1_20.
- Glyceraldehyde3-phosphate + Sedoheptulose7-phosphate ⇌ D-fructose-6-phosphate + D-Erythrose4-phosphate in the cytosol. sedoheptulose-7-phosphate:D-glyceraldehyde-3-phosphate glyceronetransferase (EC 2.2.1.2), encoded by QUHV01000004_1_18.
- L-ribulose-5-phosphate ⇌ L-Xylulose 5-phosphate in the cytosol. Ribulose Phosphate 3 Epimerase (EC 5.1.3.1), encoded by QUHV01000008_1_20.